filtered-Reactions.tbl (DriesClose/Validation-PaRMMoSaHN): L-isoleucine biosynthesis II
Organism: an organism or community that the file does not name
15 reactions and 7 genes.

reaction | equation | compartment | EC | gene rule | PMID
rxn00806_c0: L-Leucine:2-oxoglutarate aminotransferase | 2-Oxoglutarate + L-Leucine <=> L-Glutamate + 4MOP | cytosol | 2.6.1.42 | HFBJIN_05660 | -
rxn00903_c0: L-Valine:2-oxoglutarate aminotransferase | 2-Oxoglutarate + L-Valine <=> L-Glutamate + 3-Methyl-2-oxobutanoate | cytosol | 2.6.1.42 | HFBJIN_05660 | -
rxn01575_c0: L-Isoleucine:2-oxoglutarate aminotransferase | 2-Oxoglutarate + L-Isoleucine <=> L-Glutamate + 3MOP | cytosol | 2.6.1.42 | HFBJIN_05660 | -
rxn00898_c0: 2,3-Dihydroxy-3-methylbutanoate hydro-lyase | 2,3-Dihydroxy-isovalerate => H2O + 3-Methyl-2-oxobutanoate | cytosol | 4.2.1.9 | HFBJIN_08160 or HFBJIN_20810 | -
rxn15467_c0: (R)-2,3-Dihydroxy-3-methylbutanoate hydro-lyase | (2R)-2,3-dihydroxy-3-methylbutanoate => H2O + 3-Methyl-2-oxobutanoate | cytosol | 4.2.1.9 | HFBJIN_08160 or HFBJIN_20810 | -
rxn00003_c0: pyruvate:pyruvate acetaldehydetransferase (decarboxylating) | H+ + 2 Pyruvate => CO2 + ALCTT | cytosol | 2.2.1.6, 4.1.3.18 | HFBJIN_01280 or HFBJIN_13655 or HFBJIN_14845 | -
rxn02185_c0: 2-Acetolactate pyruvate-lyase (carboxylating) | ALCTT + TPP <=> Pyruvate + 2-Hydroxyethyl-ThPP | cytosol | 2.2.1.6, 4.1.3.18 | HFBJIN_01280 or HFBJIN_13655 or HFBJIN_14845 | -
rxn00011_c0: pyruvate:thiamin diphosphate acetaldehydetransferase (decarboxylating) | H+ + Pyruvate + TPP => CO2 + 2-Hydroxyethyl-ThPP | cytosol | 2.2.1.6, 4.1.3.18 | HFBJIN_01280 or HFBJIN_13655 or HFBJIN_14845 | -
rxn03194_c0: (S)-2-Aceto-2-hydroxybutanoate pyruvate-lyase (carboxylating) | 2-Hydroxyethyl-ThPP + 2-Oxobutyrate <=> TPP + 2-Aceto-2-hydroxybutanoate | cytosol | 2.2.1.6, 4.1.3.18 | HFBJIN_01280 or HFBJIN_13655 or HFBJIN_14845 | -
rxn15491_c0: (S)-2-Acetolactate pyruvate-lyase (carboxylating) | TPP + (2S)-2-hydroxy-2-methyl-3-oxobutanoate <=> Pyruvate + 2-Hydroxyethyl-ThPP | cytosol | 2.2.1.6, 4.1.3.18 | HFBJIN_01280 or HFBJIN_13655 or HFBJIN_14845 | -
rxn08043_c0: pyruvate:2-oxobutanoate acetaldehydetransferase (decarboxylating) | H+ + Pyruvate + 2-Oxobutyrate => CO2 + 2-Aceto-2-hydroxybutanoate | cytosol | 2.2.1.6, 4.1.3.18 | HFBJIN_01280 or HFBJIN_13655 or HFBJIN_14845 | -
rxn08764_c0: ketol-acid reductoisomerase (2-Acetolactate) | H+ + NADPH + 2-Aceto-2-hydroxybutanoate <=> NADP + 2,3-Dihydroxy-3-methylvalerate | cytosol | 1.1.1.86, 1.1.1.89 | HFBJIN_01285 | -
rxn03437_c0: (R)-2,3-Dihydroxy-3-methylpentanoate hydro-lyase | 2,3-Dihydroxy-3-methylvalerate => H2O + 3MOP | cytosol | 4.2.1.9 | HFBJIN_08160 or HFBJIN_20810 | -
rxn09889_c0: dihydroxy-acid dehydratase (2,3-dihydroxy-3-methylpentanoate) | 2,3-Dihydroxy-3-methylvalerate => H2O + (R)-2-Oxo-3-methylpentanoate | cytosol | 4.2.1.9 | HFBJIN_08160 or HFBJIN_20810 | -
rxn15021_c0: pyruvate:pyruvate acetaldehydetransferase (decarboxylating) | H+ + 2 Pyruvate => CO2 + (2S)-2-hydroxy-2-methyl-3-oxobutanoate | cytosol | 2.2.1.6, 4.1.3.18 | HFBJIN_01280 or HFBJIN_13655 or HFBJIN_14845 | -